Propanoate metabolism in Gardnerella vaginalis
Subsystem of panGardnerella_vaginalis (korem-lab/pymgpipe), a genome-scale metabolic model of Gardnerella vaginalis. It holds 4 reactions.

1. Acetoacetyl Coenzyme A:Acetate Coa-Transferase, EC 6.2.1.16
   Acetoacetate + ATP + CoA → Acetoacetyl-CoA + AMP + Diphosphate  (cytosol)

2. 2-Oxobutanoate formate lyase, EC 2.3.1, 2.3.1.54
   2-Oxobutanoate + CoA → Formate + Propanoyl-CoA  (cytosol)

3. Phosphate acetyltransferase, EC 2.3.1.222, 2.3.1.8
   phosphate + Propanoyl-CoA → CoA + Propanoyl phosphate  (cytosol)

4. Propionate kinase, EC 2.7.2.15
   ADP + Propanoyl phosphate ⇌ ATP + Propionate  (cytosol)